SRR9206497.asm1 (Gibbons-Lab/2021_microbiome_course_data): Alanine and Aspartate Metabolism
Organism: an organism or community that the file does not name
10 reactions and 13 genes.
The model file names no subsystems; reactions are grouped by the subsystem or pathway that their identifiers have in BiGG, VMH, KEGG or MetaCyc, so a group may be only a fragment of its pathway.

reaction | equation | compartment | EC | gene rule | PMID
ALAR: Alanine racemase | L-Alanine <=> D-Alanine | cytosol | 5.1.1.1 | k141_104_16 or k141_18_26 | -
ALATA_L: L-alanine transaminase | 2-Oxoglutarate + L-Alanine <=> L-Glutamate + Pyruvate | cytosol | 2.6.1.2 | k141_36_50 or k141_77_8 or k141_95_19 | -
ASPTA: Aspartate transaminase | 2-Oxoglutarate + L-Aspartate <=> L-Glutamate + Oxaloacetate | cytosol | 2.6.1.1 | k141_36_50 or k141_66_20 or k141_77_8 or k141_95_19 | -
ASPTA6: E L-alanine-alpha-keto acid aminotransferase | L-Alanine + Oxaloacetate <=> L-Aspartate + Pyruvate | cytosol | 2.6.1.12 | k141_95_19 | -
ASNS1: Asparagine synthase (glutamine-hydrolysing) | L-Aspartate + ATP + L-Glutamine + H2O => AMP + L-Asparagine + L-Glutamate + H+ + Diphosphate | cytosol | 6.3.5.4 | k141_100_30 | -
ASNN: L-asparaginase | L-Asparagine + H2O => L-Aspartate + Ammonium | cytosol | 3.5.1.1, 3.5.1.38, 3.5.5.4 | k141_100_30 or k141_16_13 or k141_32_11 or k141_36_12 | -
ASNS2: Asparagine synthetase | L-Aspartate + ATP + Ammonium => AMP + L-Asparagine + H+ + Diphosphate | cytosol | 6.3.1.1, 6.3.5.4 | k141_108_62 or k141_32_11 | -
ASPO1: L-aspartate oxidase | L-Aspartate + H2O + O2 => Hydrogen peroxide + Ammonium + Oxaloacetate | cytosol | 1.4.3.16, 1.4.3.2 | k141_40_7 | -
ASPT: L-aspartase | L-Aspartate => Fumarate + Ammonium | cytosol | 4.3.1.1 | k141_32_13 | -
ASNNpp: L-asparaginase | L-Asparagine + H2O => L-Aspartate + Ammonium | periplasm | 3.5.1.1, 3.5.1.38, 3.5.5.4 | k141_32_11 or k141_36_12 | -

Genes: k141_104_16, k141_18_26, k141_36_50, k141_77_8, k141_95_19, k141_100_30, k141_16_13, k141_32_11, k141_36_12, k141_108_62, k141_40_7, k141_32_13, k141_66_20